A KEGG organism pathway
Organism: Campylobacter novaezeelandiae (Prokaryotes > Bacteria > Campylobacterota > Campylobacter)
The steps and any description are KEGG's general ones. This genome's genes are matched to them by orthology.
Only part of this genome's gene assignments is listed here.

Reactions
2-Hydroxymuconate <=> gamma-Oxalocrotonate (R03966, EC 5.3.2.6). Catalysed by 4-oxalocrotonate tautomerase: CNZW441b_0322.
2-Hydroxy-5-methyl-cis,cis-muconate <=> 2-Oxo-5-methyl-cis-muconate (R05389, EC 5.3.2.6). Catalysed by 4-oxalocrotonate tautomerase: CNZW441b_0322.
2-Carboxy-2,5-dihydro-5-oxofuran-2-acetate => 2-Oxo-2,3-dihydrofuran-5-acetate. 2-Carboxy-2,5-dihydro-5-oxofuran-2-acetate <=> 2-Oxo-2,3-dihydrofuran-5-acetate + CO2 (R03470, EC 4.1.1.44). Catalysed by 4-carboxymuconolactone decarboxylase: CNZW441b_1432.
Phenol => 4-Hydroxybenzoate. 4-Hydroxybenzoate <=> Phenol + CO2 (R01238, EC 4.1.1.61). Catalysed by flavin prenyltransferase: ubiX (CNZW441b_0932).

This pathway is Degradation of aromatic compounds - Campylobacter novaezeelandiae.
KEGG pathway cnv01220
Class: Pathway map
